Aromatic Compounds Degradation, B Ketoadipate pathway in an organism or community that the file does not name
Subsystem of GCF_001424045 (apachecolab/GEM-Generation-Pipeline), a genome-scale metabolic model of an organism or community that the file does not name. It holds 18 reactions and 16 genes.
The model file names no subsystems; reactions are grouped by the subsystem or pathway that their identifiers have in BiGG, VMH, KEGG or MetaCyc, so a group may be only a fragment of its pathway.

1. 4 hydroxybenzoate NADPHoxygen oxidoreductase  3 hydroxylating (4HBHYOX), EC 1.14.13.2, 1.14.13.33
   4-Hydroxybenzoate + H+ + NADPH + O2 → 3,4-Dihydroxybenzoate + H2O + NADP+  (cytosol)
   Genes: WP_062596842.1
   Rhea 19477, 19478; KEGG R01298; MetaNetX MNXR95009

2. Protocatechuate 3 4 dioxygenase (PCADYOX), EC 1.13.11.3
   3,4-Dihydroxybenzoate + O2 → Cis,cis-Butadiene-1,2,4-tricarboxylate + 2 H+  (cytosol)
   Genes: WP_062596864.1 and WP_062596865.1
   Rhea 10084, 10085; KEGG R01631; MetaNetX MNXR102399

3. 3 carboxy cis cis muconate cycloisomerase (MUCCY_kt), EC 5.5.1.2
   Cis,cis-Butadiene-1,2,4-tricarboxylate + H+ → 4-Carboxymuconolactone  (cytosol)
   Genes: WP_062596866.1
   Rhea 23656, 23657; KEGG R03307; MetaNetX MNXR101765

4. 4-CARBOXYMUCONOLACTONE-DECARBOXYLASE-RXN (4CMLCL_kt), EC 4.1.1.44
   4-Carboxymuconolactone + H+ → 5-Oxo-4,5-dihydrofuran-2-acetate + CO2  (cytosol)
   Genes: WP_062596863.1
   KEGG R03470; MetaNetX MNXR94999

5. 3-oxoadipate enol-lactone hydrolase (OXOAEL), EC 3.1.1.24
   5-Oxo-4,5-dihydrofuran-2-acetate + H2O → 3-Oxoadipate + H+  (cytosol)
   Genes: WP_062592830.1 or WP_062596862.1
   Rhea 10184, 10185; KEGG R02991; MetaNetX MNXR102247

6. 3-oxoadipate CoA-transferase (3OADPCOAT), EC 2.8.3.6
   3-Oxoadipate + Succinyl-CoA → 3-Oxoadipyl-CoA + Succinate  (cytosol)
   Genes: WP_062596909.1 and WP_062596910.1
   Rhea 12048, 12049; KEGG R02990; MetaNetX MNXR94940

7. Benzoate 1,2-dioxygenase (BZ12DOX), EC 1.14.12.10
   Benzoate + H+ + NADH + O2 → Cis-1,2-Dihydroxycyclohexa-3,5-diene-1-carboxylate + NAD+  (cytosol)
   Rhea 12633, 12634; KEGG R05621; MetaNetX MNXR96359

8. 1,2-dihydrodihydroxybenzoate dehydrogenase (BZDIOLDH), EC 1.3.1.25
   Cis-1,2-Dihydroxycyclohexa-3,5-diene-1-carboxylate + NAD+ → Catechol + CO2 + NADH  (cytosol)
   Genes: WP_062596816.1
   Rhea 11560, 11561; KEGG R00813; MetaNetX MNXR96366

9. Feruloyl coenzyme A synthetase  AMP forming (CAFFCOA), EC 6.2.1.12
   3,4-Dihydroxy-trans-cinnamate + ATP + CoA → AMP + Caffeoyl-CoA + Diphosphate  (cytosol)
   Rhea 36299, 36300; KEGG R01943; MetaNetX MNXR96446

10. Enoyl CoA hydratasealdolase (CACOAHA)
   Caffeoyl-CoA + H2O → 3,4-dihydroxybenzaldehyde + Acetyl-CoA  (cytosol)
   Genes: WP_062594096.1
   Rhea 36307, 36308; MetaNetX MNXR96441

11. Vanillin NAD oxidoreductase  34dhbald (VNDH_3)
   3,4-dihydroxybenzaldehyde + H2O + NAD+ → 3,4-Dihydroxybenzoate + 2 H+ + NADH  (cytosol)
   Genes: WP_062596870.1
   Rhea 36311, 36312; MetaNetX MNXR105210

12. Coniferyl alcohol dehydrogenase (COALCDH)
   Coniferol + NAD+ → Coniferyl aldehyde + H+ + NADH  (cytosol)
   MetaNetX MNXR96812

13. Coniferyl aldehyde dehydrogenase (COALDDH), EC 1.2.1.68
   Coniferyl aldehyde + H2O + NAD+ → Ferulate + 2 H+ + NADH  (cytosol)
   Genes: WP_062596935.1
   Rhea 23968, 23969; KEGG R05700; MetaNetX MNXR96813

14. Feruloyl coenzyme A synthetase  AMP forming (FERULCOAS), EC 6.2.1.12, 6.2.1.34
   ATP + CoA + Ferulate → AMP + Feruloyl-CoA + Diphosphate  (cytosol)
   Rhea 36251, 36252; KEGG R02194; MetaNetX MNXR99582

15. Enoyl coa hydratasealdolase (FCOAHA), EC 4.1.2.41
   Feruloyl-CoA + H2O → Acetyl-CoA + Vanillin  (cytosol)
   Genes: WP_062594096.1
   MetaNetX MNXR99474

16. VanillinNAD oxidoreductase (VNDH), EC 1.2.1.67
   H2O + NAD+ + Vanillin → 2 H+ + NADH + Vanillate  (cytosol)
   Genes: WP_062596870.1
   Rhea 13309, 13310; KEGG R05699; MetaNetX MNXR105208

17. Vanillateoxygen oxidoreductase  demethylating (VNTDM), EC 1.14.13.82
   H+ + NADH + O2 + Vanillate → 3,4-Dihydroxybenzoate + Formaldehyde + H2O + NAD+  (cytosol)
   Genes: WP_062596867.1 and WP_062596869.1
   Rhea 13021, 13022; KEGG R05274; MetaNetX MNXR105212

18. Dehydroshikimate dehydratase (DHSKDH), EC 4.2.1.118
   3-Dehydroshikimate → 3,4-Dihydroxybenzoate + H2O  (cytosol)
   Genes: WP_062596921.1
   Rhea 24848, 24849; KEGG R01627; MetaNetX MNXR97453